# Biosynthesis of secondary metabolites - Fusarium keratoplasticum (part 1 of 3)
KEGG pathway fkr01110
Organism: Fusarium keratoplasticum (Eukaryotes > Fungi > Ascomycetes > Sordariomycetes)
Projected from a reference pathway through KEGG orthologs, so not all of it need apply to this organism.
Class: Pathway map

## Ergocalciferol biosynthesis, FPP => ergosterol/ergocalciferol (module M00102, complete in this genome)
1. trans,trans-Farnesyl diphosphate <=> Presqualene diphosphate. 2 trans,trans-Farnesyl diphosphate <=> Diphosphate + Presqualene diphosphate (R00702, EC 2.5.1.21). Catalysed by farnesyl-diphosphate farnesyltransferase: NCS57_00163400.
2. Presqualene diphosphate <=> Squalene. Presqualene diphosphate + NADPH + H+ <=> Diphosphate + Squalene + NADP+ (R02872, EC 2.5.1.21). Catalysed by farnesyl-diphosphate farnesyltransferase: NCS57_00163400.
3. Squalene <=> (S)-2,3-Epoxysqualene. Squalene + Oxygen + [Reduced NADPH---hemoprotein reductase] <=> (S)-2,3-Epoxysqualene + [Oxidized NADPH---hemoprotein reductase] + H2O (R02874, EC 1.14.14.17). Catalysed by squalene monooxygenase: NCS57_00236200.
4. (S)-2,3-Epoxysqualene <=> Lanosterol (R03199, EC 5.4.99.7). Catalysed by lanosterol synthase: NCS57_01162100, NCS57_01400300.
5. Lanosterol <=> 4,4-Dimethyl-5alpha-cholesta-8,14,24-trien-3beta-ol. Lanosterol + 3 [Reduced NADPH---hemoprotein reductase] + 3 Oxygen <=> 4,4-Dimethyl-5alpha-cholesta-8,14,24-trien-3beta-ol + Formate + 3 [Oxidized NADPH---hemoprotein reductase] + 4 H2O (R05640, EC 1.14.14.154). Catalysed by sterol 14alpha-demethylase: NCS57_00083700.
6. 4,4-Dimethyl-5alpha-cholesta-8,14,24-trien-3beta-ol <=> 14-Demethyllanosterol. 14-Demethyllanosterol + NADP+ <=> 4,4-Dimethyl-5alpha-cholesta-8,14,24-trien-3beta-ol + NADPH + H+ (R05639, EC 1.3.1.70). Catalysed by Delta14-sterol reductase: NCS57_00644700, NCS57_00908200.
7. 14-Demethyllanosterol <=> 4alpha-Methylzymosterol-4-carboxylate. 14-Demethyllanosterol + 6 Ferrocytochrome b5 + 3 Oxygen + 6 H+ <=> 4alpha-Methylzymosterol-4-carboxylate + 6 Ferricytochrome b5 + 4 H2O (R07509, EC 1.14.18.9). Catalysed by methylsterol monooxygenase: NCS57_00265500.
8. 4alpha-Methylzymosterol-4-carboxylate <=> 3-Keto-4-methylzymosterol. 4alpha-Methylzymosterol-4-carboxylate + NADP+ <=> 3-Keto-4-methylzymosterol + NADPH + H+ + CO2 (R07494, EC 1.1.1.170). Catalysed by sterol-4alpha-carboxylate 3-dehydrogenase (decarboxylating): NCS57_00063500, NCS57_00535300.
9. 3-Keto-4-methylzymosterol <=> 4alpha-Methylzymosterol. 3-Keto-4-methylzymosterol + NADPH + H+ <=> 4alpha-Methylzymosterol + NADP+ (R07495, EC 1.1.1.270). Catalysed by 3-keto steroid reductase: NCS57_00289300.
10. 4alpha-Methylzymosterol <=> 4alpha-Carboxy-5alpha-cholesta-8,24-dien-3beta-ol. 4alpha-Methylzymosterol + 6 Ferrocytochrome b5 + 3 Oxygen + 6 H+ <=> 4alpha-Carboxy-5alpha-cholesta-8,24-dien-3beta-ol + 6 Ferricytochrome b5 + 4 H2O (R12403, EC 1.14.18.9). Catalysed by methylsterol monooxygenase: NCS57_00265500.
11. 4alpha-Carboxy-5alpha-cholesta-8,24-dien-3beta-ol <=> Zymosterone. 4alpha-Carboxy-5alpha-cholesta-8,24-dien-3beta-ol + NADP+ <=> Zymosterone + NADPH + H+ + CO2 (R12404, EC 1.1.1.170). Catalysed by sterol-4alpha-carboxylate 3-dehydrogenase (decarboxylating): NCS57_00063500, NCS57_00535300.
12. Zymosterone <=> Zymosterol. Zymosterone + NADPH + H+ <=> Zymosterol + NADP+ (R12405, EC 1.1.1.270). Catalysed by 3-keto steroid reductase: NCS57_00289300.
13. Zymosterol <=> Fecosterol. S-Adenosyl-L-methionine + Zymosterol <=> S-Adenosyl-L-homocysteine + Fecosterol (R04427, EC 2.1.1.41). Catalysed by sterol 24-C-methyltransferase: NCS57_00216400, NCS57_00451800.
14. Fecosterol <=> Episterol (R07497). Catalysed by C-8 sterol isomerase: NCS57_01131500.
15. Episterol <=> 5-Dehydroepisterol. Episterol + 2 Ferrocytochrome b5 + Oxygen + 2 H+ <=> 5-Dehydroepisterol + 2 Ferricytochrome b5 + 2 H2O (R07491, EC 1.14.19.20). Catalysed by Delta7-sterol 5-desaturase: NCS57_00889300, NCS57_01005700.
16. 5-Dehydroepisterol <=> Ergosta-5,7,22,24(28)-tetraen-3beta-ol. 5-Dehydroepisterol + NADPH + H+ + Oxygen <=> Ergosta-5,7,22,24(28)-tetraen-3beta-ol + NADP+ + 2 H2O (R07506, EC 1.14.19.41). Catalysed by sterol 22-desaturase: NCS57_01239900, NCS57_01291900.
17. Ergosta-5,7,22,24(28)-tetraen-3beta-ol <=> Ergosterol. Ergosterol + NADP+ <=> Ergosta-5,7,22,24(28)-tetraen-3beta-ol + NADPH + H+ (R05641, EC 1.3.1.71). Catalysed by Delta24(24(1))-sterol reductase: NCS57_00721000.
18. Ergosterol => Vitamin D2. Ergosterol + hn <=> Vitamin D2 (R03677). Non-enzymatic.

## Valine/isoleucine biosynthesis, pyruvate => valine / 2-oxobutanoate => isoleucine (module M00019, complete in this genome)
1. Pyruvate <=> (S)-2-Acetolactate. (S)-2-Acetolactate + CO2 <=> 2 Pyruvate (R00226, EC 2.2.1.6). Catalysed by acetolactate synthase I/II/III large subunit: NCS57_00829800, NCS57_00983900, NCS57_01087800; acetolactate synthase I/III small subunit: NCS57_00562400.
2. (S)-2-Acetolactate <=> 3-Hydroxy-3-methyl-2-oxobutanoic acid (R05071, EC 1.1.1.86). Catalysed by ketol-acid reductoisomerase: NCS57_00748600.
3. 3-Hydroxy-3-methyl-2-oxobutanoic acid <=> (R)-2,3-Dihydroxy-3-methylbutanoate. (R)-2,3-Dihydroxy-3-methylbutanoate + NADP+ <=> 3-Hydroxy-3-methyl-2-oxobutanoic acid + NADPH + H+ (R04440, EC 1.1.1.86). Catalysed by ketol-acid reductoisomerase: NCS57_00748600.
  Alternative to steps 2-3: (S)-2-Acetolactate => (R)-2,3-Dihydroxy-3-methylbutanoate. (R)-2,3-Dihydroxy-3-methylbutanoate + NADP+ <=> (S)-2-Acetolactate + NADPH + H+ (R04439, EC 1.1.1.86). Catalysed by ketol-acid reductoisomerase: NCS57_00748600.
4. (R)-2,3-Dihydroxy-3-methylbutanoate <=> 3-Methyl-2-oxobutanoic acid. (R)-2,3-Dihydroxy-3-methylbutanoate <=> 3-Methyl-2-oxobutanoic acid + H2O (R04441, EC 4.2.1.9). Catalysed by dihydroxy-acid dehydratase: NCS57_00867400, NCS57_01266500, NCS57_01423900.
5. 3-Methyl-2-oxobutanoic acid <=> L-Valine. L-Valine + 2-Oxoglutarate <=> 3-Methyl-2-oxobutanoic acid + L-Glutamate (R01214, EC 2.6.1.42). Catalysed by branched-chain amino acid aminotransferase: NCS57_00174900, NCS57_00205300, NCS57_00291200, NCS57_00329700, NCS57_00813200, NCS57_00930400, NCS57_00932400, NCS57_00937700, NCS57_01078100, NCS57_01221400.
6. New starting compound: 2-Oxobutanoate <=> (S)-2-Aceto-2-hydroxybutanoate. Pyruvate + 2-Oxobutanoate <=> (S)-2-Aceto-2-hydroxybutanoate + CO2 (R08648, EC 2.2.1.6). Catalysed by acetolactate synthase I/II/III large subunit: NCS57_00829800, NCS57_00983900, NCS57_01087800; acetolactate synthase I/III small subunit: NCS57_00562400.
7. (S)-2-Aceto-2-hydroxybutanoate <=> (R)-3-Hydroxy-3-methyl-2-oxopentanoate (R05069, EC 1.1.1.86). Catalysed by ketol-acid reductoisomerase: NCS57_00748600.
8. (R)-3-Hydroxy-3-methyl-2-oxopentanoate <=> (R)-2,3-Dihydroxy-3-methylpentanoate. (R)-2,3-Dihydroxy-3-methylpentanoate + NADP+ <=> (R)-3-Hydroxy-3-methyl-2-oxopentanoate + NADPH + H+ (R05068, EC 1.1.1.86). Catalysed by ketol-acid reductoisomerase: NCS57_00748600.
9. (R)-2,3-Dihydroxy-3-methylpentanoate <=> (S)-3-Methyl-2-oxopentanoic acid. (R)-2,3-Dihydroxy-3-methylpentanoate <=> (S)-3-Methyl-2-oxopentanoic acid + H2O (R05070, EC 4.2.1.9). Catalysed by dihydroxy-acid dehydratase: NCS57_00867400, NCS57_01266500, NCS57_01423900.
10. (S)-3-Methyl-2-oxopentanoic acid <=> L-Isoleucine. L-Isoleucine + 2-Oxoglutarate <=> (S)-3-Methyl-2-oxopentanoic acid + L-Glutamate (R02199, EC 2.6.1.42). Catalysed by branched-chain amino acid aminotransferase: NCS57_00174900, NCS57_00205300, NCS57_00291200, NCS57_00329700, NCS57_00813200, NCS57_00930400, NCS57_00932400, NCS57_00937700, NCS57_01078100, NCS57_01221400.

## Histidine biosynthesis, PRPP => histidine (module M00026, complete in this genome)
1. 5-Phospho-alpha-D-ribose 1-diphosphate <=> 1-(5-Phospho-D-ribosyl)-ATP. 1-(5-Phospho-D-ribosyl)-ATP + Diphosphate <=> ATP + 5-Phospho-alpha-D-ribose 1-diphosphate (R01071, EC 2.4.2.17). Catalysed by ATP phosphoribosyltransferase: NCS57_00046600.
2. 1-(5-Phospho-D-ribosyl)-ATP <=> Phosphoribosyl-AMP. 1-(5-Phospho-D-ribosyl)-ATP + H2O <=> Phosphoribosyl-AMP + Diphosphate (R04035, EC 3.6.1.31). Catalysed by phosphoribosyl-ATP pyrophosphohydrolase / phosphoribosyl-AMP cyclohydrolase / histidinol dehydrogenase: NCS57_00139700.
3. Phosphoribosyl-AMP <=> 5-(5-Phospho-D-ribosylaminoformimino)-1-(5-phosphoribosyl)-imidazole-4-carboxamide. Phosphoribosyl-AMP + H2O <=> 5-(5-Phospho-D-ribosylaminoformimino)-1-(5-phosphoribosyl)-imidazole-4-carboxamide (R04037, EC 3.5.4.19). Catalysed by phosphoribosyl-ATP pyrophosphohydrolase / phosphoribosyl-AMP cyclohydrolase / histidinol dehydrogenase: NCS57_00139700.
4. 5-(5-Phospho-D-ribosylaminoformimino)-1-(5-phosphoribosyl)-imidazole-4-carboxamide <=> N-(5'-Phospho-D-1'-ribulosylformimino)-5-amino-1-(5''-phospho-D-ribosyl)-4-imidazolecarboxamide (R04640, EC 5.3.1.16). Catalysed by phosphoribosylformimino-5-aminoimidazole carboxamide ribotide isomerase: NCS57_00618900.
5. N-(5'-Phospho-D-1'-ribulosylformimino)-5-amino-1-(5''-phospho-D-ribosyl)-4-imidazolecarboxamide <=> D-erythro-1-(Imidazol-4-yl)glycerol 3-phosphate. N-(5'-Phospho-D-1'-ribulosylformimino)-5-amino-1-(5''-phospho-D-ribosyl)-4-imidazolecarboxamide + L-Glutamine <=> D-erythro-1-(Imidazol-4-yl)glycerol 3-phosphate + 1-(5'-Phosphoribosyl)-5-amino-4-imidazolecarboxamide + L-Glutamate (R04558, EC 4.3.2.10). Catalysed by imidazole glycerol-phosphate synthase: NCS57_00752800.
6. D-erythro-1-(Imidazol-4-yl)glycerol 3-phosphate <=> 3-(Imidazol-4-yl)-2-oxopropyl phosphate. D-erythro-1-(Imidazol-4-yl)glycerol 3-phosphate <=> 3-(Imidazol-4-yl)-2-oxopropyl phosphate + H2O (R03457, EC 4.2.1.19). Catalysed by imidazoleglycerol-phosphate dehydratase: NCS57_01144200.
7. 3-(Imidazol-4-yl)-2-oxopropyl phosphate <=> L-Histidinol phosphate. L-Histidinol phosphate + 2-Oxoglutarate <=> 3-(Imidazol-4-yl)-2-oxopropyl phosphate + L-Glutamate (R03243, EC 2.6.1.9). Catalysed by histidinol-phosphate aminotransferase: NCS57_00277400.
8. L-Histidinol phosphate <=> L-Histidinol. L-Histidinol phosphate + H2O <=> L-Histidinol + Orthophosphate (R03013, EC 3.1.3.15). Catalysed by histidinol-phosphatase (PHP family): NCS57_01019800.
9. L-Histidinol <=> L-Histidinal. L-Histidinol + NAD+ <=> L-Histidinal + NADH + H+ (R03012, EC 1.1.1.23). Catalysed by histidinol dehydrogenase: NCS57_00823900, NCS57_01472000; phosphoribosyl-ATP pyrophosphohydrolase / phosphoribosyl-AMP cyclohydrolase / histidinol dehydrogenase: NCS57_00139700.
10. L-Histidinal <=> L-Histidine. L-Histidinal + H2O + NAD+ <=> L-Histidine + NADH + H+ (R01163, EC 1.1.1.23). Catalysed by histidinol dehydrogenase: NCS57_00823900, NCS57_01472000; phosphoribosyl-ATP pyrophosphohydrolase / phosphoribosyl-AMP cyclohydrolase / histidinol dehydrogenase: NCS57_00139700.

## Heme biosynthesis, animals and fungi, glycine => heme (module M00868, complete in this genome)
1. Glycine <=> 5-Aminolevulinate. Succinyl-CoA + Glycine <=> 5-Aminolevulinate + CoA + CO2 (R00830, EC 2.3.1.37). Catalysed by 5-aminolevulinate synthase: NCS57_00624200.
2. 5-Aminolevulinate <=> Porphobilinogen. 2 5-Aminolevulinate <=> Porphobilinogen + 2 H2O (R00036, EC 4.2.1.24). Catalysed by porphobilinogen synthase: NCS57_00735800.
3. Porphobilinogen <=> Hydroxymethylbilane. 4 Porphobilinogen + H2O <=> Hydroxymethylbilane + 4 Ammonia (R00084, EC 2.5.1.61). Catalysed by hydroxymethylbilane synthase: NCS57_00829500, NCS57_00994700.
4. Hydroxymethylbilane <=> Uroporphyrinogen III. Hydroxymethylbilane <=> Uroporphyrinogen III + H2O (R03165, EC 4.2.1.75). Catalysed by uroporphyrinogen-III synthase: NCS57_00551200.
5. Uroporphyrinogen III <=> Coproporphyrinogen III. Uroporphyrinogen III <=> Coproporphyrinogen III + 4 CO2 (R03197, EC 4.1.1.37). Catalysed by uroporphyrinogen decarboxylase: NCS57_00046900.
6. Coproporphyrinogen III <=> Protoporphyrinogen IX. Coproporphyrinogen III + Oxygen <=> Protoporphyrinogen IX + 2 CO2 + 2 H2O (R03220, EC 1.3.3.3). Catalysed by coproporphyrinogen III oxidase: NCS57_00710200.
7. Protoporphyrinogen IX <=> Protoporphyrin. Protoporphyrinogen IX + 3 Oxygen <=> Protoporphyrin + 3 Hydrogen peroxide (R03222, EC 1.3.3.4). Catalysed by protoporphyrinogen/coproporphyrinogen III oxidase: NCS57_00055500.
8. Protoporphyrin <=> Heme. Protoporphyrin + Fe2+ <=> Heme + 2 H+ (R00310, EC 4.98.1.1). Catalysed by protoporphyrin/coproporphyrin ferrochelatase: NCS57_01235700.

## Shikimate pathway, phosphoenolpyruvate + erythrose-4P => chorismate (module M00022, complete in this genome)
1. Phosphoenolpyruvate + D-Erythrose 4-phosphate <=> 2-Dehydro-3-deoxy-D-arabino-heptonate 7-phosphate. Phosphoenolpyruvate + D-Erythrose 4-phosphate + H2O <=> 2-Dehydro-3-deoxy-D-arabino-heptonate 7-phosphate + Orthophosphate (R01826, EC 2.5.1.54). Catalysed by 3-deoxy-7-phosphoheptulonate synthase: NCS57_00028700, NCS57_00101200, NCS57_00376100.
2. 2-Dehydro-3-deoxy-D-arabino-heptonate 7-phosphate <=> 3-Dehydroquinate. 2-Dehydro-3-deoxy-D-arabino-heptonate 7-phosphate <=> 3-Dehydroquinate + Orthophosphate (R03083, EC 4.2.3.4). Catalysed by 3-dehydroquinate synthase: NCS57_01097400; pentafunctional AROM polypeptide: NCS57_01048400.
3. 3-Dehydroquinate <=> 3-Dehydroshikimate. 3-Dehydroquinate <=> 3-Dehydroshikimate + H2O (R03084, EC 4.2.1.10). Catalysed by 3-dehydroquinate dehydratase I: NCS57_00716800, NCS57_01454700; 3-dehydroquinate dehydratase II: NCS57_00205900; pentafunctional AROM polypeptide: NCS57_01048400.
4. 3-Dehydroshikimate <=> Shikimate. Shikimate + NADP+ <=> 3-Dehydroshikimate + NADPH + H+ (R02413, EC 1.1.1.25). Catalysed by pentafunctional AROM polypeptide: NCS57_01048400.
5. Shikimate <=> Shikimate 3-phosphate. ATP + Shikimate <=> ADP + Shikimate 3-phosphate (R02412, EC 2.7.1.71). Catalysed by pentafunctional AROM polypeptide: NCS57_01048400.
6. Shikimate 3-phosphate <=> 5-O-(1-Carboxyvinyl)-3-phosphoshikimate. Phosphoenolpyruvate + Shikimate 3-phosphate <=> Orthophosphate + 5-O-(1-Carboxyvinyl)-3-phosphoshikimate (R03460, EC 2.5.1.19). Catalysed by pentafunctional AROM polypeptide: NCS57_01048400.
7. 5-O-(1-Carboxyvinyl)-3-phosphoshikimate <=> Chorismate. 5-O-(1-Carboxyvinyl)-3-phosphoshikimate <=> Chorismate + Orthophosphate (R01714, EC 4.2.3.5). Catalysed by chorismate synthase: NCS57_00015500, NCS57_00724300.

## Tryptophan biosynthesis, chorismate => tryptophan (module M00023, complete in this genome)
1. Chorismate <=> Anthranilate. Chorismate + Ammonia <=> Anthranilate + Pyruvate + H2O (R00985, EC 4.1.3.27). Catalysed by anthranilate synthase component I: NCS57_00654600; anthranilate synthase / indole-3-glycerol phosphate synthase / phosphoribosylanthranilate isomerase: NCS57_01030500. Alternatively: Chorismate + L-Glutamine <=> Anthranilate + Pyruvate + L-Glutamate (R00986, EC 4.1.3.27). Catalysed by anthranilate synthase component I: NCS57_00654600; anthranilate synthase / indole-3-glycerol phosphate synthase / phosphoribosylanthranilate isomerase: NCS57_01030500.
2. Anthranilate <=> N-(5-Phospho-D-ribosyl)anthranilate. N-(5-Phospho-D-ribosyl)anthranilate + Diphosphate <=> Anthranilate + 5-Phospho-alpha-D-ribose 1-diphosphate (R01073, EC 2.4.2.18). Catalysed by anthranilate phosphoribosyltransferase: NCS57_00089400.
3. N-(5-Phospho-D-ribosyl)anthranilate <=> 1-(2-Carboxyphenylamino)-1-deoxy-D-ribulose 5-phosphate (R03509, EC 5.3.1.24). Catalysed by anthranilate synthase / indole-3-glycerol phosphate synthase / phosphoribosylanthranilate isomerase: NCS57_01030500.
4. 1-(2-Carboxyphenylamino)-1-deoxy-D-ribulose 5-phosphate <=> Indoleglycerol phosphate. 1-(2-Carboxyphenylamino)-1-deoxy-D-ribulose 5-phosphate <=> Indoleglycerol phosphate + CO2 + H2O (R03508, EC 4.1.1.48). Catalysed by anthranilate synthase / indole-3-glycerol phosphate synthase / phosphoribosylanthranilate isomerase: NCS57_01030500.
5. Indoleglycerol phosphate <=> L-Tryptophan. L-Serine + Indoleglycerol phosphate <=> L-Tryptophan + D-Glyceraldehyde 3-phosphate + H2O (R02722, EC 4.2.1.20). Catalysed by tryptophan synthase: NCS57_00709600.

## Glyoxylate cycle (module M00012, complete in this genome)
1. Acetyl-CoA + Oxaloacetate <=> Citrate. Citrate + CoA <=> Acetyl-CoA + H2O + Oxaloacetate (R00351, EC 2.3.3.1, 2.3.3.5). Catalysed by citrate synthase: NCS57_00039200, NCS57_00787600.
2. Citrate <=> cis-Aconitate. Citrate <=> cis-Aconitate + H2O (R01325, EC 4.2.1.3). Catalysed by aconitate hydratase: NCS57_00545600, NCS57_00800300, NCS57_01193600, NCS57_01429400.
3. cis-Aconitate <=> Isocitrate. Isocitrate <=> cis-Aconitate + H2O (R01900, EC 4.2.1.3). Catalysed by aconitate hydratase: NCS57_00545600, NCS57_00800300, NCS57_01193600, NCS57_01429400.
4. Isocitrate <=> Glyoxylate. Isocitrate <=> Succinate + Glyoxylate (R00479, EC 4.1.3.1). Catalysed by isocitrate/methylisocitrate lyase: NCS57_00727000, NCS57_00787500.
5. Acetyl-CoA + Glyoxylate <=> (S)-Malate. (S)-Malate + CoA <=> Acetyl-CoA + H2O + Glyoxylate (R00472, EC 2.3.3.9). Catalysed by malate synthase: NCS57_00412300, NCS57_00676700.
6. (S)-Malate <=> Oxaloacetate. (S)-Malate + NAD+ <=> Oxaloacetate + NADH + H+ (R00342, EC 1.1.1.37). Catalysed by malate dehydrogenase: NCS57_00854700, NCS57_00889000, NCS57_01457700.

## Threonine biosynthesis, aspartate => homoserine => threonine (module M00018, complete in this genome)
1. L-Aspartate <=> 4-Phospho-L-aspartate. ATP + L-Aspartate <=> ADP + 4-Phospho-L-aspartate (R00480, EC 2.7.2.4). Catalysed by aspartate kinase: NCS57_00963400, NCS57_01116200.
2. 4-Phospho-L-aspartate <=> L-Aspartate 4-semialdehyde. L-Aspartate 4-semialdehyde + Orthophosphate + NADP+ <=> 4-Phospho-L-aspartate + NADPH + H+ (R02291, EC 1.2.1.11). Catalysed by aspartate-semialdehyde dehydrogenase: NCS57_00406800, NCS57_00963500.
3. L-Aspartate 4-semialdehyde <=> L-Homoserine. L-Homoserine + NAD+ <=> L-Aspartate 4-semialdehyde + NADH + H+ (R01773, EC 1.1.1.3). Catalysed by homoserine dehydrogenase: NCS57_00297100, NCS57_01214200. Alternatively: L-Homoserine + NADP+ <=> L-Aspartate 4-semialdehyde + NADPH + H+ (R01775, EC 1.1.1.3). Catalysed by homoserine dehydrogenase: NCS57_00297100, NCS57_01214200.
4. L-Homoserine <=> O-Phospho-L-homoserine. ATP + L-Homoserine <=> ADP + O-Phospho-L-homoserine (R01771, EC 2.7.1.39). Catalysed by homoserine kinase: NCS57_00756900.
5. O-Phospho-L-homoserine <=> L-Threonine. O-Phospho-L-homoserine + H2O <=> L-Threonine + Orthophosphate (R01466, EC 4.2.3.1). Catalysed by threonine synthase: NCS57_00212600.

## C5 isoprenoid biosynthesis, mevalonate pathway (module M00095, complete in this genome)
1. Acetyl-CoA <=> Acetoacetyl-CoA. 2 Acetyl-CoA <=> CoA + Acetoacetyl-CoA (R00238, EC 2.3.1.16, 2.3.1.9). Catalysed by acetyl-CoA C-acetyltransferase: NCS57_00167400, NCS57_00246500; acetyl-CoA acyltransferase 1: NCS57_00218000, NCS57_00290400, NCS57_00367900, NCS57_00789100, NCS57_00841200.
2. Acetoacetyl-CoA + Acetyl-CoA <=> (S)-3-Hydroxy-3-methylglutaryl-CoA. (S)-3-Hydroxy-3-methylglutaryl-CoA + CoA <=> Acetyl-CoA + H2O + Acetoacetyl-CoA (R01978, EC 2.3.3.10). Catalysed by hydroxymethylglutaryl-CoA synthase: NCS57_00299900, NCS57_00971200.
3. (S)-3-Hydroxy-3-methylglutaryl-CoA <=> (R)-Mevalonate. Reaction R02082. No gene is listed for this step.
4. (R)-Mevalonate <=> (R)-5-Phosphomevalonate. ATP + (R)-Mevalonate <=> ADP + (R)-5-Phosphomevalonate (R02245, EC 2.7.1.36). Catalysed by mevalonate kinase: NCS57_01169200.
5. (R)-5-Phosphomevalonate <=> (R)-5-Diphosphomevalonate. ATP + (R)-5-Phosphomevalonate <=> ADP + (R)-5-Diphosphomevalonate (R03245, EC 2.7.4.2). Catalysed by phosphomevalonate kinase: NCS57_00253900.
6. (R)-5-Diphosphomevalonate <=> Isopentenyl diphosphate. ATP + (R)-5-Diphosphomevalonate <=> ADP + Orthophosphate + Isopentenyl diphosphate + CO2 (R01121, EC 4.1.1.33). Catalysed by diphosphomevalonate decarboxylase: NCS57_01228300.
7. Isopentenyl diphosphate <=> Dimethylallyl diphosphate (R01123, EC 5.3.3.2). Catalysed by isopentenyl-diphosphate Delta-isomerase: NCS57_00251600.

## Lycopene biosynthesis, geranylgeranyl-PP => lycopene (module M00097, complete in this genome)
1. Geranylgeranyl diphosphate <=> Prephytoene diphosphate. 2 Geranylgeranyl diphosphate <=> Diphosphate + Prephytoene diphosphate (R02065, EC 2.5.1.32). Catalysed by 15-cis-phytoene synthase / lycopene beta-cyclase: NCS57_01320800.
2. Prephytoene diphosphate <=> 15-cis-Phytoene. Prephytoene diphosphate <=> Diphosphate + 15-cis-Phytoene (R04218, EC 2.5.1.32). Catalysed by 15-cis-phytoene synthase / lycopene beta-cyclase: NCS57_01320800.
3. 15-cis-Phytoene <=> 15,9'-dicis-Phytofluene. Reaction R09653. No gene is listed for this step.
4. 15,9'-dicis-Phytofluene <=> 9,15,9'-tricis-zeta-Carotene. Reaction R09654. No gene is listed for this step.
5. 9,15,9'-tricis-zeta-Carotene <=> 9,9'-dicis-zeta-Carotene. Reaction R09655. No gene is listed for this step.
6. 9,9'-dicis-zeta-Carotene <=> 7,9,9'-tricis-Neurosporene. Reaction R09656. No gene is listed for this step.
7. 7,9,9'-tricis-Neurosporene <=> 7,9,7',9'-tetracis-Lycopene. Reaction R09658. No gene is listed for this step.
8. 7,9,7',9'-tetracis-Lycopene <=> Lycopene. Reaction R07512. No gene is listed for this step.
9. From the product of step 2: 15-cis-Phytoene <=> all-trans-Phytofluene. 15-cis-Phytoene + Acceptor <=> all-trans-Phytofluene + Reduced acceptor (R09692, EC 1.3.99.30). Catalysed by phytoene desaturase (3,4-didehydrolycopene-forming): NCS57_01320600.
10. all-trans-Phytofluene <=> all-trans-zeta-Carotene. all-trans-Phytofluene + Acceptor <=> all-trans-zeta-Carotene + Reduced acceptor (R04787, EC 1.3.99.30). Catalysed by phytoene desaturase (3,4-didehydrolycopene-forming): NCS57_01320600.
11. all-trans-zeta-Carotene <=> all-trans-Neurosporene. all-trans-zeta-Carotene + Reduced acceptor + Oxygen <=> all-trans-Neurosporene + 2 H2O + Acceptor (R04798, EC 1.3.99.30). Catalysed by phytoene desaturase (3,4-didehydrolycopene-forming): NCS57_01320600.
12. all-trans-Neurosporene <=> Lycopene. all-trans-Neurosporene + Reduced acceptor + Oxygen <=> Lycopene + Acceptor + 2 H2O (R04800, EC 1.3.99.30). Catalysed by phytoene desaturase (3,4-didehydrolycopene-forming): NCS57_01320600.

## Leucine biosynthesis, 2-oxoisovalerate => 2-oxoisocaproate (module M00432, complete in this genome)
1. 3-Methyl-2-oxobutanoic acid + Acetyl-CoA <=> alpha-Isopropylmalate. alpha-Isopropylmalate + CoA <=> Acetyl-CoA + 3-Methyl-2-oxobutanoic acid + H2O (R01213, EC 2.3.3.13). Catalysed by 2-isopropylmalate synthase: NCS57_01174400.
2. alpha-Isopropylmalate <=> (2R,3S)-3-Isopropylmalate. alpha-Isopropylmalate <=> 2-Isopropylmaleate + H2O (R03968, EC 4.2.1.33). Catalysed by 3-isopropylmalate dehydratase: NCS57_00271100. Then: (2R,3S)-3-Isopropylmalate <=> 2-Isopropylmaleate + H2O (R04001, EC 4.2.1.33). Catalysed by 3-isopropylmalate dehydratase: NCS57_00271100.
3. (2R,3S)-3-Isopropylmalate => 4-Methyl-2-oxopentanoate. (2R,3S)-3-Isopropylmalate + NAD+ <=> (2S)-2-Isopropyl-3-oxosuccinate + NADH + H+ (R04426, EC 1.1.1.85). Catalysed by 3-isopropylmalate dehydrogenase: NCS57_00635700, NCS57_01233400, NCS57_01281500. Then: 4-Methyl-2-oxopentanoate + CO2 <=> (2S)-2-Isopropyl-3-oxosuccinate (R01652). Non-enzymatic.

## Neurosporaxanthin biosynthesis, fungi, lycopene => neurosporaxanthin (module M01042, complete in this genome)
1. Lycopene <=> 3,4-Dehydrolycopene. Lycopene + Reduced acceptor + Oxygen <=> 3,4-Dehydrolycopene + Acceptor + H2O (R07518, EC 1.3.99.30). Catalysed by phytoene desaturase (3,4-didehydrolycopene-forming): NCS57_01320600.
2. 3,4-Dehydrolycopene <=> Torulene (R10508, EC 5.5.1.19). Catalysed by 15-cis-phytoene synthase / lycopene beta-cyclase: NCS57_01320800.
3. Torulene <=> 4'-Apo-beta,psi-caroten-4'-al. Torulene + Oxygen <=> 4'-Apo-beta,psi-caroten-4'-al + 3-Methyl-2-butenal (R09782, EC 1.13.11.59). Catalysed by torulene dioxygenase: NCS57_00898300, NCS57_00927700.
4. 4'-Apo-beta,psi-caroten-4'-al <=> Neurosporaxanthin. 4'-Apo-beta,psi-caroten-4'-al + NAD+ + H2O <=> Neurosporaxanthin + NADH + H+ (R09783, EC 1.2.1.82). Catalysed by beta-apo-4'-carotenal oxygenase: NCS57_00734000.

## Phenylalanine biosynthesis, chorismate => phenylpyruvate => phenylalanine (module M00024, complete in this genome)
1. Chorismate <=> Prephenate (R01715, EC 5.4.99.5). Catalysed by chorismate mutase: NCS57_00272400.
2. Prephenate <=> Phenylpyruvate. Prephenate <=> Phenylpyruvate + H2O + CO2 (R01373, EC 4.2.1.51). Catalysed by prephenate dehydratase: NCS57_01036500.
3. Phenylpyruvate <=> L-Phenylalanine. L-Phenylalanine + 2-Oxoglutarate <=> Phenylpyruvate + L-Glutamate (R00694, EC 2.6.1.1, 2.6.1.5, 2.6.1.57, 2.6.1.9). Catalysed by histidinol-phosphate aminotransferase: NCS57_00277400; aromatic amino acid aminotransferase I / 2-aminoadipate transaminase: NCS57_00055100, NCS57_00461400, NCS57_01226300, NCS57_01313200; aspartate aminotransferase, cytoplasmic: NCS57_00253300, NCS57_00984200, NCS57_01338200; aspartate aminotransferase, mitochondrial: NCS57_00709300.

## C10-C20 isoprenoid biosynthesis, non-plant eukaryotes (module M00367, complete in this genome)
1. Dimethylallyl diphosphate + Isopentenyl diphosphate <=> Geranyl diphosphate. Dimethylallyl diphosphate + Isopentenyl diphosphate <=> Diphosphate + Geranyl diphosphate (R01658, EC 2.5.1.1). Catalysed by farnesyl diphosphate synthase: NCS57_01139800; geranylgeranyl diphosphate synthase, type III: NCS57_00750400.
2. Geranyl diphosphate + Isopentenyl diphosphate <=> trans,trans-Farnesyl diphosphate. Geranyl diphosphate + Isopentenyl diphosphate <=> Diphosphate + trans,trans-Farnesyl diphosphate (R02003, EC 2.5.1.10). Catalysed by farnesyl diphosphate synthase: NCS57_01139800; geranylgeranyl diphosphate synthase, type III: NCS57_00750400.
3. trans,trans-Farnesyl diphosphate + Isopentenyl diphosphate <=> Geranylgeranyl diphosphate. trans,trans-Farnesyl diphosphate + Isopentenyl diphosphate <=> Diphosphate + Geranylgeranyl diphosphate (R02061, EC 2.5.1.29). Catalysed by geranylgeranyl diphosphate synthase, type III: NCS57_00750400.

## Ferricrocin biosynthesis, ornithine => ferricrocin (module M01070, complete in this genome)
1. L-Ornithine => N5-Hydroxy-L-ornithine. L-Ornithine + NADPH + H+ + Oxygen <=> N5-Hydroxy-L-ornithine + NADP+ + H2O (R10789, EC 1.14.13.195, 1.14.13.196). Catalysed by L-ornithine N5-monooxygenase: NCS57_00306800.
2. N5-Hydroxy-L-ornithine => N5-Acetyl-N5-hydroxy-L-ornithine. N5-Hydroxy-L-ornithine + Acetyl-CoA <=> N5-Acetyl-N5-hydroxy-L-ornithine + CoA (R13749, EC 2.3.1.-). Catalysed by N5-hydroxyornithine acetyltransferase: NCS57_01228000.
3. N5-Acetyl-N5-hydroxy-L-ornithine => Ferricrocin. 3 N5-Acetyl-N5-hydroxy-L-ornithine + 2 Glycine + L-Serine <=> Ferricrocin (R13750). Catalysed by ferricrocin synthase: NCS57_00306700, NCS57_01350900.

## Heme biosynthesis, plants and bacteria, glutamate => heme (module M00121, partly present)
1. L-Glutamate <=> L-Glutamyl-tRNA(Glu). tRNA(Glu) + L-Glutamate + ATP <=> L-Glutamyl-tRNA(Glu) + Diphosphate + AMP (R05578, EC 6.1.1.17). Catalysed by glutamyl-tRNA synthetase: NCS57_00875600, NCS57_01081300.
2. L-Glutamyl-tRNA(Glu) <=> (S)-4-Amino-5-oxopentanoate. Reaction R04109. No gene is listed for this step.
3. (S)-4-Amino-5-oxopentanoate <=> 5-Aminolevulinate. 5-Aminolevulinate <=> (S)-4-Amino-5-oxopentanoate (R02272, EC 5.4.3.8). Catalysed by glutamate-1-semialdehyde 2,1-aminomutase: NCS57_00065100.
4. 5-Aminolevulinate <=> Porphobilinogen. Reaction R00036 (NCS57_00735800), as in step 2 of module M00868.
5. Porphobilinogen <=> Hydroxymethylbilane. Reaction R00084 (NCS57_00829500, NCS57_00994700), as in step 3 of module M00868.
6. Hydroxymethylbilane <=> Uroporphyrinogen III. Reaction R03165 (NCS57_00551200), as in step 4 of module M00868.
7. Uroporphyrinogen III <=> Coproporphyrinogen III. Reaction R03197 (NCS57_00046900), as in step 5 of module M00868.
8. Coproporphyrinogen III <=> Protoporphyrinogen IX. Reaction R03220 (NCS57_00710200), as in step 6 of module M00868.
9. Protoporphyrinogen IX <=> Protoporphyrin. Reaction R03222 (NCS57_00055500), as in step 7 of module M00868.
10. Protoporphyrin <=> Heme. Reaction R00310 (NCS57_01235700), as in step 8 of module M00868.

## Photorespiration (module M00532, partly present)
1. D-Ribulose 1,5-bisphosphate <=> 2-Phosphoglycolate + 3-Phospho-D-glycerate. Reaction R03140. No gene is listed for this step.
2. 2-Phosphoglycolate <=> Glycolate. Reaction R01334. No gene is listed for this step.
3. Glycolate + Oxygen <=> Glyoxylate + Hydrogen peroxide (R00475, EC 1.1.3.15). Catalysed by (S)-2-hydroxy-acid oxidase: NCS57_00339000, NCS57_00532500, NCS57_00794400, NCS57_01087600, NCS57_01232200.
4. Hydrogen peroxide <=> Oxygen. 2 Hydrogen peroxide <=> Oxygen + 2 H2O (R00009, EC 1.11.1.6). Catalysed by catalase: NCS57_00200100, NCS57_00205100, NCS57_00618600, NCS57_00651500, NCS57_00938000, NCS57_01199700, NCS57_01309500, NCS57_01429700.
5. From the product of step 3: Glyoxylate + L-Glutamate <=> 2-Oxoglutarate + Glycine. Glycine + 2-Oxoglutarate <=> Glyoxylate + L-Glutamate (R00372, EC 2.6.1.44). Catalysed by alanine-glyoxylate transaminase / serine-glyoxylate transaminase / serine-pyruvate transaminase: NCS57_00690800.
  Alternative to step 5: Glyoxylate => Glycine. L-Alanine + Glyoxylate <=> Pyruvate + Glycine (R00369, EC 2.6.1.44). Catalysed by alanine-glyoxylate transaminase / serine-glyoxylate transaminase / serine-pyruvate transaminase: NCS57_00690800.
6. Glycine <=> L-Serine. 5,10-Methylenetetrahydrofolate + Glycine + H2O <=> Tetrahydrofolate + L-Serine (R00945, EC 2.1.2.1). Catalysed by glycine hydroxymethyltransferase: NCS57_00378800, NCS57_00561400, NCS57_00714800.
7. L-Serine + Glyoxylate <=> Hydroxypyruvate + Glycine (R00588, EC 2.6.1.45). Catalysed by alanine-glyoxylate transaminase / serine-glyoxylate transaminase / serine-pyruvate transaminase: NCS57_00690800.
8. Hydroxypyruvate <=> D-Glycerate. D-Glycerate + NAD+ <=> Hydroxypyruvate + NADH + H+ (R01388, EC 1.1.1.26). Catalysed by glyoxylate reductase: NCS57_00772000, NCS57_01022100, NCS57_01457800.
9. D-Glycerate <=> 3-Phospho-D-glycerate. ATP + D-Glycerate <=> ADP + 3-Phospho-D-glycerate (R01514, EC 2.7.1.31). Catalysed by D-glycerate 3-kinase: NCS57_00172100, NCS57_00276400, NCS57_01215200.
10. From the product of step 7: Glycine <=> Ammonia. Glycine + Tetrahydrofolate + NAD+ <=> 5,10-Methylenetetrahydrofolate + Ammonia + CO2 + NADH + H+ (R01221, EC 1.4.1.27). Catalysed by glycine cleavage system P protein (glycine dehydrogenase): NCS57_00378600; dihydrolipoyl dehydrogenase: NCS57_00549800; glycine cleavage system T protein (aminomethyltransferase): NCS57_00068800; glycine cleavage system H protein: NCS57_00378700, NCS57_00994600.

## Siroheme biosynthesis, glutamyl-tRNA => siroheme (module M00846, partly present)
1. L-Glutamyl-tRNA(Glu) <=> (S)-4-Amino-5-oxopentanoate. Reaction R04109. No gene is listed for this step.
2. (S)-4-Amino-5-oxopentanoate <=> 5-Aminolevulinate. Reaction R02272 (NCS57_00065100), as in step 3 of module M00121.
3. 5-Aminolevulinate <=> Porphobilinogen. Reaction R00036 (NCS57_00735800), as in step 2 of module M00868.
4. Porphobilinogen <=> Hydroxymethylbilane. Reaction R00084 (NCS57_00829500, NCS57_00994700), as in step 3 of module M00868.
5. Hydroxymethylbilane <=> Uroporphyrinogen III. Reaction R03165 (NCS57_00551200), as in step 4 of module M00868.
6. Uroporphyrinogen III <=> Precorrin 2. 2 S-Adenosyl-L-methionine + Uroporphyrinogen III <=> 2 S-Adenosyl-L-homocysteine + Precorrin 2 (R03194, EC 2.1.1.107). Catalysed by uroporphyrin-III C-methyltransferase: NCS57_00285500.
7. Precorrin 2 <=> Sirohydrochlorin. Precorrin 2 + NAD+ <=> Sirohydrochlorin + NADH + H+ (R03947, EC 1.3.1.76). Catalysed by precorrin-2 dehydrogenase / sirohydrochlorin ferrochelatase: NCS57_00843600.
8. Sirohydrochlorin <=> Siroheme. Siroheme + 2 H+ <=> Fe2+ + Sirohydrochlorin (R02864, EC 4.99.1.4). Catalysed by precorrin-2 dehydrogenase / sirohydrochlorin ferrochelatase: NCS57_00843600.

## Riboflavin biosynthesis, plants and bacteria, GTP => riboflavin/FMN/FAD (module M00125, partly present)
1. GTP <=> 2,5-Diamino-6-(5-phospho-D-ribosylamino)pyrimidin-4(3H)-one. GTP + 4 H2O <=> Formate + 2,5-Diamino-6-(5-phospho-D-ribosylamino)pyrimidin-4(3H)-one + 2 Orthophosphate (R00425, EC 3.5.4.25). Catalysed by GTP cyclohydrolase II: NCS57_01071300.
2. 2,5-Diamino-6-(5-phospho-D-ribosylamino)pyrimidin-4(3H)-one <=> 5-Amino-6-(5'-phosphoribosylamino)uracil. Reaction R03459. No gene is listed for this step.
3. 5-Amino-6-(5'-phosphoribosylamino)uracil <=> 5-Amino-6-(5'-phospho-D-ribitylamino)uracil. Reaction R03458. No gene is listed for this step.
4. 5-Amino-6-(5'-phospho-D-ribitylamino)uracil <=> 5-Amino-6-(1-D-ribitylamino)uracil. Reaction R07280. No gene is listed for this step.
5. New starting compound: D-Ribulose 5-phosphate <=> L-3,4-Dihydroxybutan-2-one 4-phosphate. D-Ribulose 5-phosphate <=> L-3,4-Dihydroxybutan-2-one 4-phosphate + Formate (R07281, EC 4.1.99.12). Catalysed by 3,4-dihydroxy 2-butanone 4-phosphate synthase: NCS57_00388200.
6. 5-Amino-6-(1-D-ribitylamino)uracil + L-3,4-Dihydroxybutan-2-one 4-phosphate <=> 6,7-Dimethyl-8-(D-ribityl)lumazine. 5-Amino-6-(1-D-ribitylamino)uracil + L-3,4-Dihydroxybutan-2-one 4-phosphate <=> 6,7-Dimethyl-8-(D-ribityl)lumazine + 2 H2O + Orthophosphate (R04457, EC 2.5.1.78). Catalysed by 6,7-dimethyl-8-ribityllumazine synthase: NCS57_00067500.
7. 6,7-Dimethyl-8-(D-ribityl)lumazine <=> Riboflavin. 2 6,7-Dimethyl-8-(D-ribityl)lumazine <=> Riboflavin + 5-Amino-6-(1-D-ribitylamino)uracil (R00066, EC 2.5.1.9). Catalysed by riboflavin synthase: NCS57_00070400.
8. Riboflavin <=> FMN. ATP + Riboflavin <=> ADP + FMN (R00549, EC 2.7.1.26). Catalysed by riboflavin kinase: NCS57_00396200.
9. FMN <=> FAD. ATP + FMN <=> Diphosphate + FAD (R00161, EC 2.7.7.2). Catalysed by FAD synthetase: NCS57_01229900.

## Pantothenate biosynthesis, valine/L-aspartate => pantothenate (module M00119, partly present)
1. L-Valine <=> 3-Methyl-2-oxobutanoic acid. Reaction R01214 (NCS57_00174900, NCS57_00205300, NCS57_00291200, NCS57_00329700, NCS57_00813200, NCS57_00930400, NCS57_00932400, NCS57_00937700, NCS57_01078100, NCS57_01221400), as in step 5 of module M00019.
2. 3-Methyl-2-oxobutanoic acid <=> 2-Dehydropantoate. 5,10-Methylenetetrahydrofolate + 3-Methyl-2-oxobutanoic acid + H2O <=> Tetrahydrofolate + 2-Dehydropantoate (R01226, EC 2.1.2.11). Catalysed by 3-methyl-2-oxobutanoate hydroxymethyltransferase: NCS57_00294700, NCS57_01087200.
3. 2-Dehydropantoate <=> (R)-Pantoate. (R)-Pantoate + NADP+ <=> 2-Dehydropantoate + NADPH + H+ (R02472, EC 1.1.1.169). Catalysed by 2-dehydropantoate 2-reductase: NCS57_00437700, NCS57_00660400, NCS57_00885800, NCS57_00940900, NCS57_01221300, NCS57_01419900.
4. New starting compound: L-Aspartate <=> beta-Alanine. L-Aspartate <=> beta-Alanine + CO2 (R00489, EC 4.1.1.15). Catalysed by glutamate decarboxylase: NCS57_00024300, NCS57_00585200.
5. (R)-Pantoate + beta-Alanine <=> Pantothenate. ATP + (R)-Pantoate + beta-Alanine <=> AMP + Diphosphate + Pantothenate (R02473, EC 6.3.2.1). Catalysed by pantoate--beta-alanine ligase: NCS57_00848800.

## Ornithine-ammonia cycle (module M00978, partly present)
1. Ammonia <=> L-Glutamine. ATP + L-Glutamate + Ammonia <=> ADP + Orthophosphate + L-Glutamine (R00253, EC 6.3.1.2). Catalysed by glutamine synthetase: NCS57_00458500, NCS57_00724500, NCS57_00787300.
2. L-Glutamine <=> Carbamoyl phosphate. 2 ATP + L-Glutamine + HCO3- + H2O <=> 2 ADP + Orthophosphate + L-Glutamate + Carbamoyl phosphate (R00575, EC 6.3.5.5). Catalysed by carbamoyl-phosphate synthase large subunit: NCS57_00062100; carbamoyl-phosphate synthase small subunit: NCS57_00267000; carbamoyl-phosphate synthase / aspartate carbamoyltransferase: NCS57_00277200.
3. Carbamoyl phosphate <=> L-Citrulline. Carbamoyl phosphate + L-Ornithine <=> Orthophosphate + L-Citrulline (R01398, EC 2.1.3.3). Catalysed by ornithine carbamoyltransferase: NCS57_00562500.
4. L-Citrulline <=> N-(L-Arginino)succinate. ATP + L-Citrulline + L-Aspartate <=> AMP + Diphosphate + N-(L-Arginino)succinate (R01954, EC 6.3.4.5). Catalysed by argininosuccinate synthase: NCS57_00061200.
5. N-(L-Arginino)succinate <=> L-Arginine. N-(L-Arginino)succinate <=> Fumarate + L-Arginine (R01086, EC 4.3.2.1). Catalysed by argininosuccinate lyase: NCS57_00708000.
6. L-Arginine <=> CO2 + Ammonia. Reaction R13308. No gene is listed for this step.

## Fusarinine C biosynthesis, ornithine => fusarinine C (module M01071, partly present)
1. (R)-Mevalonate <=> Mevalonyl-CoA (R13751). Catalysed by mevalonyl-CoA ligase: NCS57_00970400, NCS57_00970800, NCS57_01053300.
